2702.107 (emmamglass/bacterialvaginosis_interactions): Alanine, aspartate and glutamate metabolism
Organism: Gardnerella vaginalis
9 reactions and 13 genes.
The model file names no subsystems; reactions are grouped by the subsystem or pathway that their identifiers have in BiGG, VMH, KEGG or MetaCyc, so a group may be only a fragment of its pathway.
Gene identifiers with a prefix, such as gvg:HMPREF0421_20588, appear to be sequence matches in KEGG and can belong to other species.

1. ARGSS, EC 6.3.4.5
   ATP + L-Aspartate + Citrulline => L-Argininosuccinate + PPi + AMP + 2 H+  (cytosol)
   Genes: gvg:HMPREF0421_20588

2. 2-(Nomega-L-arginino)succinate arginine-lyase (fumarate-forming), EC 4.3.2.1
   L-Argininosuccinate <=> L-Arginine + Fumarate  (cytosol)
   Genes: gvh:HMPREF9231_0962

3. ALT, EC 2.6.1.2
   2-Oxoglutarate + L-Alanine <=> L-Glutamate + Pyruvate  (cytosol)
   Genes: gvh:HMPREF9231_0108 or gvg:HMPREF0421_20798

4. Glutamate-Ammonia Ligase, EC 6.3.1.2
   ATP + NH3 + L-Glutamate => ADP + Phosphate + L-Glutamine + H+  (cytosol)
   Genes: gvg:HMPREF0421_20432 or gvg:HMPREF0421_20521

5. GLUN, EC 3.5.1.2, 3.5.1.38, 6.3.5.4
   H2O + L-Glutamine => NH3 + L-Glutamate  (cytosol)
   Genes: gvh:HMPREF9231_0806 or haxi:HAALTHF_04080n or gvg:HMPREF0421_20757

6. GOGAT, EC 1.4.1.13
   NADP + 2 L-Glutamate <=> NADPH + 2-Oxoglutarate + L-Glutamine + H+  (cytosol)
   Genes: pho:PH0876 or dps:DP0632

7. Glutamate Dehydrogenase 2, EC 1.4.1.3, 1.4.1.4
   H2O + NADP + L-Glutamate <=> NADPH + NH3 + 2-Oxoglutarate + H+  (cytosol)
   Genes: pho:PH0876 or dps:DP0632

8. 2-oxoglutarate-glutamate aminotransferase, EC 2.6.1.1
   2-Oxoglutarate + L-Aspartate <=> L-Glutamate + Oxaloacetate  (cytosol)
   Genes: gvh:HMPREF9231_1230

9. Glucosamine--Fructose-6-Phosphate Aminotransferase (Isomerizing), EC 2.6.1.16
   L-Glutamine + D-fructose-6-phosphate <=> L-Glutamate + D-Glucosamine phosphate  (cytosol)
   Genes: gvh:HMPREF9231_0647